Novobiocin biosynthesis - Undibacterium sp. YM2
KEGG pathway uny00401
Organism: Undibacterium sp. YM2 (Prokaryotes > Bacteria > Betaproteobacteria > Undibacterium)
Genes are placed on KEGG's reference pathway by orthology. The organism may not use every step.
Only part of this genome's gene assignments is listed here.
Class: Metabolism > Biosynthesis of other secondary metabolites

Reactions:
L-Tyrosine <=> 3-(4-Hydroxyphenyl)pyruvate. L-Tyrosine + 2-Oxoglutarate <=> 3-(4-Hydroxyphenyl)pyruvate + L-Glutamate (R00734, EC 2.6.1.9). Catalysed by histidinol-phosphate aminotransferase: hisC1 (UNDYM_4928), hisC1 (UNDYM_5595).
